A KEGG organism pathway
Organism: Paenibacillus elgii (Prokaryotes > Bacteria > Bacilli > Paenibacillus)
Genes are placed on KEGG's reference pathway by orthology. The organism may not use every step.
Only part of this genome's gene assignments is listed here.

[Reactions]
* Acetoacetyl-[acp] => (3R)-3-Hydroxybutanoyl-[acyl-carrier protein]. (3R)-3-Hydroxybutanoyl-[acyl-carrier protein] + NADP+ <=> Acetoacetyl-[acp] + NADPH + H+ (R04533, EC 1.1.1.100). Catalysed by 3-oxoacyl-[acyl-carrier protein] reductase: fabG (ACJ7K1_19085).
* 3-Oxohexanoyl-[acp] => (3R)-3-Hydroxyhexanoyl-[acyl-carrier protein]. (3R)-3-Hydroxyhexanoyl-[acyl-carrier protein] + NADP+ <=> 3-Oxohexanoyl-[acp] + NADPH + H+ (R04953, EC 1.1.1.100). Catalysed by 3-oxoacyl-[acyl-carrier protein] reductase: fabG.
* 3-Oxooctanoyl-[acp] => (3R)-3-Hydroxyoctanoyl-[acyl-carrier protein]. (3R)-3-Hydroxyoctanoyl-[acyl-carrier protein] + NADP+ <=> 3-Oxooctanoyl-[acp] + NADPH + H+ (R04536, EC 1.1.1.100). Catalysed by 3-oxoacyl-[acyl-carrier protein] reductase: fabG.
* 3-Oxodecanoyl-[acp] => (3R)-3-Hydroxydecanoyl-[acyl-carrier protein]. (3R)-3-Hydroxydecanoyl-[acyl-carrier protein] + NADP+ <=> 3-Oxodecanoyl-[acp] + NADPH (R04534, EC 1.1.1.100). Catalysed by 3-oxoacyl-[acyl-carrier protein] reductase: fabG.
* 3-Oxododecanoyl-[acp] => (3R)-3-Hydroxydodecanoyl-[acyl-carrier protein]. (3R)-3-Hydroxydodecanoyl-[acyl-carrier protein] + NADP+ <=> 3-Oxododecanoyl-[acp] + NADPH + H+ (R04964, EC 1.1.1.100). Catalysed by 3-oxoacyl-[acyl-carrier protein] reductase: fabG.
* 3-Oxotetradecanoyl-[acp] => (3R)-3-Hydroxytetradecanoyl-[acyl-carrier protein]. (3R)-3-Hydroxytetradecanoyl-[acyl-carrier protein] + NADP+ <=> 3-Oxotetradecanoyl-[acp] + NADPH + H+ (R04566, EC 1.1.1.100). Catalysed by 3-oxoacyl-[acyl-carrier protein] reductase: fabG.
* 3-Oxohexadecanoyl-[acp] => (3R)-3-Hydroxypalmitoyl-[acyl-carrier protein]. (3R)-3-Hydroxypalmitoyl-[acyl-carrier protein] + NADP+ <=> 3-Oxohexadecanoyl-[acp] + NADPH + H+ (R04543, EC 1.1.1.100). Catalysed by 3-oxoacyl-[acyl-carrier protein] reductase: fabG.
* 3-Oxohexanoyl-CoA <=> Butanoyl-CoA + Acetyl-CoA. Acetyl-CoA + Butanoyl-CoA <=> CoA + 3-Oxohexanoyl-CoA (R01177, EC 2.3.1.9). Catalysed by acetyl-CoA C-acetyltransferase: ACJ7K1_27320.
* Acetoacetyl-CoA <=> Acetyl-CoA. 2 Acetyl-CoA <=> CoA + Acetoacetyl-CoA (R00238, EC 2.3.1.9). Catalysed by acetyl-CoA C-acetyltransferase: ACJ7K1_27320.
* Acetyl-CoA => Malonyl-CoA. ATP + Acetyl-CoA + HCO3- <=> ADP + Orthophosphate + Malonyl-CoA (R00742, EC 6.4.1.2). Catalysed by acetyl-CoA carboxylase carboxyl transferase subunit beta: accD (ACJ7K1_08460).
* Malonyl-CoA => Malonyl-[acyl-carrier protein]. Malonyl-CoA + Acyl-carrier protein <=> CoA + Malonyl-[acyl-carrier protein] (R01626, EC 2.3.1.39). Catalysed by [acyl-carrier-protein] S-malonyltransferase: fabD (ACJ7K1_16840), fabD (ACJ7K1_19090).
* Hexadecanoic acid => Palmitoyl-CoA. ATP + Hexadecanoic acid + CoA <=> AMP + Palmitoyl-CoA + Diphosphate (R01280, EC 6.2.1.3). Catalysed by long-chain-fatty-acid---CoA ligase: ACJ7K1_07440.
* 3-Oxostearoyl-[acp] => (3R)-3-Hydroxyoctadecanoyl-[acyl-carrier protein]. 3-Oxostearoyl-[acp] + NADPH + H+ <=> (3R)-3-Hydroxyoctadecanoyl-[acyl-carrier protein] + NADP+ (R07763, EC 1.1.1.100). Catalysed by 3-oxoacyl-[acyl-carrier protein] reductase: fabG.

Name of this pathway: Fatty acid metabolism - Paenibacillus elgii
KEGG pathway pelg01212
Class: Pathway map

[Modules complete in this genome]
* beta-Oxidation, acyl-CoA synthesis (M00086)
* Fatty acid biosynthesis, elongation (M00083)
